thiazole component of thiamine diphosphate biosynthesis I in an organism or community that the file does not name
Subsystem of bin_169 (David-Lee86/min-com-choc), a genome-scale metabolic model of an organism or community that the file does not name. It holds 6 reactions and 5 genes.

- S-adenosyl-L-methionine + L-tyrosine + NADPH → 2-iminoacetate + 4-methylphenol + 5'-deoxyadenosine + L-methionine + NADP+ + H+ in the cytosol. 2-iminoacetate synthase, no gene assigned.
- 1-deoxy-D-xylulose 5-phosphate + 2-iminoacetate + a thiocarboxylated-[ThiS sulfur-carrier protein] → 2-[(2R,5Z)-2-carboxy-4-methylthiazol-5(2H)-ylidene]ethyl phosphate + 2 H2O + a [ThiS sulfur-carrier protein] in the cytosol. thiazole synthase, encoded by bin_169_contig66_219242_220000_-.
- a [ThiS sulfur-carrier protein] + ATP + H+ → a carboxy-adenylated-[ThiS sulfur-carrier protein] + diphosphate in the cytosol. ATP:[ThiS] adenylyltransferase, no gene assigned.
- a [ThiI sulfur-carrier protein]-S-sulfanyl-L-cysteine + a carboxy-adenylated-[ThiS sulfur-carrier protein] + 2 a reduced ferredoxin [iron-sulfur] cluster → a thiocarboxylated-[ThiS sulfur-carrier protein] + a [ThiI sulfur-carrier protein]-L-cysteine + AMP + 2 an oxidized ferredoxin [iron-sulfur] cluster in the cytosol. RXN-9788, no gene assigned.
- L-cysteine + a [ThiI sulfur-carrier protein]-L-cysteine → L-alanine + a [ThiI sulfur-carrier protein]-S-sulfanyl-L-cysteine in the cytosol. cysteine:[ThiI sulfur-carrier protein]-L-cysteine sulfurtransferase desulfurase, encoded by (bin_169_contig57_116692_117861_+) or (bin_169_contig73_40478_41389_+) or (bin_169_contig9_1840_3036_-).
- H+ + pyruvate + D-glyceraldehyde 3-phosphate → 1-deoxy-D-xylulose 5-phosphate + CO2 in the cytosol. 1-Deoxy-D-xylulose-5-phosphate pyruvate-lyase (carboxylating), encoded by bin_169_contig23_18428_20293_+.